Gut microbiome atlas model msp_0416: Nitrogen metabolism
Organism: [Bacteroides] sp. CAG:709 (metagenomic species pangenome msp_0416)
7 reactions.
The model file names no subsystems; reactions are grouped by the subsystem or pathway that their identifiers have in BiGG, VMH, KEGG or MetaCyc, so a group may be only a fragment of its pathway.

1. Carbonic acid hydro-lyase (rxn00102), EC 4.2.1.1
   H+ + H2CO3 <=> H2O + CO2  (cytosol)

2. Ammonia:(acceptor) oxidoreductase (rxn00109), EC 1.7.1.10, 1.7.99.1
   NADH + 2 H+ + Hydroxylamine => H2O + NAD + NH3  (cytosol)

3. ATP:carbamate phosphotransferase (rxn01016), EC 2.7.2.2
   ADP + Carbamoylphosphate => ATP + H+ + Carbamate  (cytosol)

4. ammonium-hydroxide:NADP+ oxidoreductase (rxn14028), EC 1.7.1.4
   H2O + 3 NAD + NH4OH => 3 NADH + 3 H+ + Nitrite  (cytosol)

5. Ferrocytochrome-c:oxygen oxidoreductase (rxn00567), EC 1.7.2.1
   2 H+ + Nitrite + Cytochrome c2+ => H2O + Cytochrome c3+ + NO  (cytosol)

6. ammonia:ferricytochrome-c oxidoreductase (rxn03978), EC 1.7.2.2
   2 H2O + NH3 + 6 Cytochrome c3+ => 8 H+ + Nitrite + 6 Cytochrome c2+  (cytosol)

7. ethylnitronate:oxygen 2-oxidoreductase (nitrite-forming) (rxn14250), EC 1.13.12.16
   O2 + FMNH2 + Ethylnitronate => H2O + FMN + Acetaldehyde + Nitrite  (cytosol)